# Cardiolipin Biosynthesis CL(i-13:0/i-16:0/18:0/i-24:0) (PW602653)

Organism: Bos taurus
Category: Metabolic
Propagated by homology from PW459356

## Description
Cardiolipin (CL) is an important component of the inner mitochondrial membrane where it constitutes about 20% of the total lipid composition. It is essential for the optimal function of numerous enzymes that are involved in mitochondrial energy metabolism (Wikipedia). Cardiolipin biosynthesis occurs mainly in the mitochondria, but there also exists an alternative synthesis route for CDP-diacylglycerol that takes place in the endoplasmic reticulum. This second route may supplement this pathway. All membrane-localized enzymes are coloured dark green in the image. First, dihydroxyacetone phosphate (or glycerone phosphate) from glycolysis is used by the cytosolic enzyme glycerol-3-phosphate dehydrogenase [NAD(+)] to synthesize sn-glycerol 3-phosphate. Second, the mitochondrial outer membrane enzyme glycerol-3-phosphate acyltransferase esterifies an acyl-group to the sn-1 position of sn-glycerol 3-phosphate to form 1-acyl-sn-glycerol 3-phosphate (lysophosphatidic acid or LPA). Third, the enzyme 1-acyl-sn-glycerol-3-phosphate acyltransferase converts LPA into phosphatidic acid (PA or 1,2-diacyl-sn-glycerol 3-phosphate) by esterifying an acyl-group to the sn-2 position of the glycerol backbone. PA is then transferred to the inner mitochondrial membrane to continue cardiolipin synthesis. Fourth, magnesium-dependent phosphatidate cytidylyltransferase catalyzes the conversion of PA into CDP-diacylglycerol. Fifth, CDP-diacylglycerol--glycerol-3-phosphate 3-phosphatidyltransferase synthesizes phosphatidylglycerophosphate (PGP). Sixth, phosphatidylglycerophosphatase and protein-tyrosine phosphatase dephosphorylates PGP to form phosphatidylglycerol (PG). Last, cardiolipin synthase catalyzes the synthesis of cardiolipin by transferring a phosphatidyl group from a second CDP-diacylglycerol to PG. It requires a divalent metal cation cofactor.

## Reactions among these elements
1. Dihydroxyacetone phosphate + NADH => Glycerol 3-phosphate + NAD; catalysed by Glycerol-3-phosphate dehydrogenase [NAD(+)], cytoplasmic (GPD1)
2. Isotridecanoyl-CoA + Glycerol 3-phosphate => Coenzyme A + LysoPA(i-13:0/0:0); catalysed by Glycerol-3-phosphate acyltransferase
3. LysoPA(i-13:0/0:0) + Isohexadecanoyl-CoA => PA(i-13:0/i-16:0) + Coenzyme A; catalysed by 1-Acyl-sn-glycerol-3-phosphate acyltransferase epsilon
4. Cytidine triphosphate + PA(i-13:0/i-16:0) => Pyrophosphate + CDP-DG(i-13:0/i-16:0); catalysed by Phosphatidate cytidylyltransferase 2
5. CDP-DG(i-13:0/i-16:0) + Glycerol 3-phosphate => PGP(i-13:0/i-16:0) + Cytidine monophosphate; catalysed by CDP-diacylglycerol--glycerol-3-phosphate 3-phosphatidyltransferase, mitochondrial

## Proteins
Glycerol-3-phosphate dehydrogenase [NAD(+)], cytoplasmic (GPD1, Q5EA88); Glycerol-3-phosphate dehydrogenase [NAD(+)], cytoplasmic (GPD1, Q2HJE6); Phosphatidate cytidylyltransferase 2 (CDS2, A0JNC1); CDP-diacylglycerol--glycerol-3-phosphate 3-phosphatidyltransferase, mitochondrial (PGS1, Q2KJ28); Glycerol-3-phosphate acyltransferase; 1-Acyl-sn-glycerol-3-phosphate acyltransferase epsilon; Phosphatidylglycerophosphatase and protein-tyrosine phosphatase 1; Cardiolipin synthase

## Genes in the diagram
GPAM, AGPAT4, PTPMT1, CRLS1

## Metabolites
CDP-DG(i-13:0/i-16:0); Coenzyme A; Cytidine monophosphate; Cytidine triphosphate; Dihydroxyacetone phosphate; Glycerol 3-phosphate; Hydrogen Ion; Isohexadecanoyl-CoA; Isotridecanoyl-CoA; LysoPA(i-13:0/0:0); NAD; NADH; PA(i-13:0/i-16:0); PG(16:0/16:0); PGP(i-13:0/i-16:0); Phosphate; Pyrophosphate; Water